29391.22 (emmamglass/ProbioticsAndWomensHealth): Pentose and glucuronate interconversions
Organism: Gemella morbillorum
4 reactions and 4 genes.
The model file names no subsystems; reactions are grouped by the subsystem or pathway that their identifiers have in BiGG, VMH, KEGG or MetaCyc, so a group may be only a fragment of its pathway.
Identifiers like gmo:NCTC11323_00108 are KEGG genes, often of other species, which seem to stand in for this genome's matching genes.

- UTP + Glucose-1-phosphate <=> PPi + UDP-glucose in the cytosol. GALU (EC 2.7.7.9), encoded by gmo:NCTC11323_00108.
- 2,5-Dioxopentanoate + H2O + NADP <=> NADPH + 2-Oxoglutarate + 2 H+ in the cytosol. 2,5-dioxopentanoate:NADP+ 5-oxidoreductase (EC 1.2.1.26, 1.2.1.3), encoded by gmo:NCTC11323_00755.
- Ribitol 5-phosphate + CTP <=> CDP-ribitol + PPi in the cytosol. CTP:D-ribitol-5-phosphate cytidylyltransferase (EC 2.7.7.40), encoded by gmo:NCTC11323_00089.
- NADP + Ribitol 5-phosphate <=> NADPH + H+ + D-Ribulose5-phosphate in the cytosol. D-Ribitol-5-phosphate:NADP+ 2-oxidoreductase (EC 1.1.1.137, 1.1.1.405), encoded by gmo:NCTC11323_00090.

Genes: gmo:NCTC11323_00108, gmo:NCTC11323_00755, gmo:NCTC11323_00089, gmo:NCTC11323_00090